# De Novo Triacylglycerol Biosynthesis TG(22:5(7Z,10Z,13Z,16Z,19Z)/22:2(13Z,16Z)/22:5(7Z,10Z,13Z,16Z,19Z)) (SMP0158213)

Organism: Bos taurus
Category: Metabolite Pathway / Metabolic
Propagated by homology from SMP0026111

## Summary
A triglyceride (TG, triacylglycerol, TAG, or triacylglyceride) is an ester derived from glycerol and three fatty acids. Triglycerides are the main constituents of body fat in humans and other animals, as well as vegetable fat. They are also present in the blood to enable the bidirectional transference of adipose fat and blood glucose from the liver, and are a major component of human skin oils. (Wikipedia) De novo biosynthesis of triglycerides is also known as the phosphatidic acid pathway, and it is mainly associated with the liver and adipose tissue. All membrane-localized enzymes are coloured dark green in the image. First, dihydroxyacetone phosphate (or glycerone phosphate) from glycolysis is used by the cytosolic enzyme glycerol-3-phosphate dehydrogenase [NAD(+)] to synthesize sn-glycerol 3-phosphate. Second, the mitochondrial outer membrane enzyme glycerol-3-phosphate acyltransferase esterifies an acyl-group to the sn-1 position of sn-glycerol 3-phosphate to form 1-acyl-sn-glycerol 3-phosphate (lysophosphatidic acid or LPA). The next three steps are localized to the endoplasmic reticulum membrane. The enzyme 1-acyl-sn-glycerol-3-phosphate acyltransferase converts LPA into phosphatidic acid (1,2-diacyl-sn-glycerol 3-phosphate) by esterifying an acyl-group to the sn-2 position of the glycerol backbone. Next, magnesium-dependent phosphatidate phosphatase catalyzes the conversion of phosphatidic acid into diacylglycerol. Last, the enzyme diacylglycerol O-acyltransferase synthesizes triacylglycerol from diacylglycerol and a fatty acyl-CoA.

## Reactions among these elements
1. Dihydroxyacetone phosphate + NADH => Glycerol 3-phosphate + NAD; enzyme: Glycerol-3-phosphate dehydrogenase [NAD(+)], cytoplasmic (GPD1)
2. Clupanodonoyl-CoA + Glycerol 3-phosphate => Coenzyme A + LysoPA(22:5(7Z,10Z,13Z,16Z,19Z)/0:0); enzyme: Glycerol-3-phosphate acyltransferase (GNPAT)
3. LysoPA(22:5(7Z,10Z,13Z,16Z,19Z)/0:0) + Docosadienoyl-CoA => Coenzyme A + PA(22:5(7Z,10Z,13Z,16Z,19Z)/22:2(13Z,16Z)); enzyme: 1-Acyl-sn-glycerol-3-phosphate acyltransferase
4. PA(22:5(7Z,10Z,13Z,16Z,19Z)/22:2(13Z,16Z)) + Water => DG(22:5(7Z,10Z,13Z,16Z,19Z)/22:2(13Z,16Z)/0:0) + Phosphate; enzyme: Phosphatidate phosphatase
5. DG(22:5(7Z,10Z,13Z,16Z,19Z)/22:2(13Z,16Z)/0:0) + Clupanodonoyl-CoA => TG(22:5(7Z,10Z,13Z,16Z,19Z)/22:2(13Z,16Z)/22:5(7Z,10Z,13Z,16Z,19Z)) + Coenzyme A; enzyme: Diacylglycerol O-acyltransferase

## Proteins
Glycerol-3-phosphate dehydrogenase [NAD(+)], cytoplasmic (GPD1, Q5EA88)

## Metabolites
Clupanodonoyl-CoA; Coenzyme A; DG(22:5(7Z,10Z,13Z,16Z,19Z)/22:2(13Z,16Z)/0:0); Dihydroxyacetone phosphate; Docosadienoyl-CoA; Glycerol 3-phosphate; Hydrogen Ion; LysoPA(22:5(7Z,10Z,13Z,16Z,19Z)/0:0); NAD; NADH; PA(22:5(7Z,10Z,13Z,16Z,19Z)/22:2(13Z,16Z)); Phosphate; TG(22:5(7Z,10Z,13Z,16Z,19Z)/22:2(13Z,16Z)/22:5(7Z,10Z,13Z,16Z,19Z)); Water

## References
PMID 16305752, PMID 16276094, PMID 11860120, PMID 19393038, PMID 11827942, PMID 12077321